Cardiolipin Biosynthesis CL(20:4(5Z,8Z,11Z,14Z)/18:2(9Z,12Z)/18:2(9Z,12Z)/14:0) (SMP0242926)

Organism: Homo sapiens
Category: Metabolite Pathway / Metabolic

Reactions among these elements
1. Dihydroxyacetone phosphate + NADH => Glycerol 3-phosphate + NAD; catalysed by Glycerol-3-phosphate dehydrogenase [NAD(+)], cytoplasmic (GPD1)
2. Arachidonyl-CoA + Glycerol 3-phosphate => Coenzyme A + LysoPA(20:4(5Z,8Z,11Z,14Z)/0:0); catalysed by Glycerol-3-phosphate acyltransferase (GPAM)
3. LysoPA(20:4(5Z,8Z,11Z,14Z)/0:0) + Linoleoyl-CoA => PA(20:4(5Z,8Z,11Z,14Z)/18:2(9Z,12Z)) + Coenzyme A; catalysed by 1-Acyl-sn-glycerol-3-phosphate acyltransferase epsilon (AGPAT5)
4. Cytidine triphosphate + PA(20:4(5Z,8Z,11Z,14Z)/18:2(9Z,12Z)) => Pyrophosphate + CDP-DG(20:4(5Z,8Z,11Z,14Z)/18:2(9Z,12Z)); catalysed by Phosphatidate cytidylyltransferase 2 (CDS2)
5. CDP-DG(20:4(5Z,8Z,11Z,14Z)/18:2(9Z,12Z)) + Glycerol 3-phosphate => PGP(20:4(5Z,8Z,11Z,14Z)/18:2(9Z,12Z)) + Cytidine monophosphate; catalysed by CDP-diacylglycerol--glycerol-3-phosphate 3-phosphatidyltransferase, mitochondrial (PGS1)

Proteins
Glycerol-3-phosphate dehydrogenase [NAD(+)], cytoplasmic (GPD1, P21695); 1-Acyl-sn-glycerol-3-phosphate acyltransferase epsilon (AGPAT5, Q9NUQ2); Phosphatidate cytidylyltransferase 2 (CDS2, O95674); CDP-diacylglycerol--glycerol-3-phosphate 3-phosphatidyltransferase, mitochondrial (PGS1, Q32NB8); Phosphatidylglycerophosphatase and protein-tyrosine phosphatase 1 (PTPMT1, Q8WUK0); Cardiolipin synthase (CRLS1, Q9UJA2); Glycerol-3-phosphate acyltransferase

Genes in the diagram
GPAM

Metabolites
Arachidonyl-CoA; CDP-DG(20:4(5Z,8Z,11Z,14Z)/18:2(9Z,12Z)); Coenzyme A; Cytidine monophosphate; Cytidine triphosphate; Dihydroxyacetone phosphate; Glycerol 3-phosphate; Hydrogen Ion; Linoleoyl-CoA; LysoPA(20:4(5Z,8Z,11Z,14Z)/0:0); NAD; NADH; PA(20:4(5Z,8Z,11Z,14Z)/18:2(9Z,12Z)); PG(16:0/16:0); PGP(20:4(5Z,8Z,11Z,14Z)/18:2(9Z,12Z)); Phosphate; Pyrophosphate; Water

Summary
Cardiolipin (CL) is an important component of the inner mitochondrial membrane where it constitutes about 20% of the total lipid composition. It is essential for the optimal function of numerous enzymes that are involved in mitochondrial energy metabolism (Wikipedia). Cardiolipin biosynthesis occurs mainly in the mitochondria, but there also exists an alternative synthesis route for CDP-diacylglycerol that takes place in the endoplasmic reticulum. This second route may supplement this pathway. All membrane-localized enzymes are coloured dark green in the image. First, dihydroxyacetone phosphate (or glycerone phosphate) from glycolysis is used by the cytosolic enzyme glycerol-3-phosphate dehydrogenase [NAD(+)] to synthesize sn-glycerol 3-phosphate. Second, the mitochondrial outer membrane enzyme glycerol-3-phosphate acyltransferase esterifies an acyl-group to the sn-1 position of sn-glycerol 3-phosphate to form 1-acyl-sn-glycerol 3-phosphate (lysophosphatidic acid or LPA). Third, the enzyme 1-acyl-sn-glycerol-3-phosphate acyltransferase converts LPA into phosphatidic acid (PA or 1,2-diacyl-sn-glycerol 3-phosphate) by esterifying an acyl-group to the sn-2 position of the glycerol backbone. PA is then transferred to the inner mitochondrial membrane to continue cardiolipin synthesis. Fourth, magnesium-dependent phosphatidate cytidylyltransferase catalyzes the conversion of PA into CDP-diacylglycerol. Fifth, CDP-diacylglycerol--glycerol-3-phosphate 3-phosphatidyltransferase synthesizes phosphatidylglycerophosphate (PGP). Sixth, phosphatidylglycerophosphatase and protein-tyrosine phosphatase dephosphorylates PGP to form phosphatidylglycerol (PG). Last, cardiolipin synthase catalyzes the synthesis of cardiolipin by transferring a phosphatidyl group from a second CDP-diacylglycerol to PG. It requires a divalent metal cation cofactor.

References
PMID 16678169, PMID 21173190, PMID 22409430, PMID 16460752, PMID 24549054, PMID 7772607, PMID 14702039, PMID 17974005